A KEGG organism pathway
Organism: Populus trichocarpa (black cottonwood) (Eukaryotes > Plants > Eudicots > Willow family)
The steps and any description are KEGG's general ones. This genome's genes are matched to them by orthology.

Reaction sequence 1:
(1) ADP => dADP. dADP + Thioredoxin disulfide + H2O <=> Thioredoxin + ADP (R02017, EC 1.17.4.1). Catalysed by ribonucleoside-diphosphate reductase subunit M1: 7457154, 7469236, 7486350; ribonucleoside-diphosphate reductase subunit M2: 18107206, 7456235, 7481626.
(2) dADP <=> dATP. ATP + dADP <=> ADP + dATP (R01137, EC 2.7.4.6). Catalysed by nucleoside-diphosphate kinase: 7453922, 7458369, 7492795, 7497848.
(3) New starting compound: GDP => dGDP. dGDP + Thioredoxin disulfide + H2O <=> GDP + Thioredoxin (R02019, EC 1.17.4.1). Catalysed by ribonucleoside-diphosphate reductase subunit M1: 7457154, 7469236, 7486350; ribonucleoside-diphosphate reductase subunit M2: 18107206, 7456235, 7481626.
(4) dGDP <=> dGTP. ATP + dGDP <=> ADP + dGTP (R01857, EC 2.7.4.6). Catalysed by nucleoside-diphosphate kinase: 7453922, 7458369, 7492795, 7497848.
(5) New starting compound: CDP => dCDP. dCDP + Thioredoxin disulfide + H2O <=> Thioredoxin + CDP (R02024, EC 1.17.4.1). Catalysed by ribonucleoside-diphosphate reductase subunit M1: 7457154, 7469236, 7486350; ribonucleoside-diphosphate reductase subunit M2: 18107206, 7456235, 7481626.
(6) dCDP <=> dCTP. ATP + dCDP <=> ADP + dCTP (R02326, EC 2.7.4.6). Catalysed by nucleoside-diphosphate kinase: 7453922, 7458369, 7492795, 7497848.
(7) New starting compound: UDP <=> dUDP. dUDP + Thioredoxin disulfide + H2O <=> Thioredoxin + UDP (R02018, EC 1.17.4.1). Catalysed by ribonucleoside-diphosphate reductase subunit M1: 7457154, 7469236, 7486350; ribonucleoside-diphosphate reductase subunit M2: 18107206, 7456235, 7481626.
(8) dUDP <=> dUTP. ATP + dUDP <=> ADP + dUTP (R02331, EC 2.7.4.6). Catalysed by nucleoside-diphosphate kinase: 7453922, 7458369, 7492795, 7497848.

Reaction sequence 2:
(1) UDP <=> dUDP. Reaction R02018 (7457154, 7469236, 7486350, 18107206, 7456235, 7481626), as in step 7 of reaction sequence 1.
(2) dUDP <=> dUTP. Reaction R02331 (7453922, 7458369, 7492795, 7497848), as in step 8 of reaction sequence 1.
(3) dUTP => dUMP. dUTP + H2O <=> dUMP + Diphosphate (R02100, EC 3.6.1.23). Catalysed by dUTP diphosphatase: 112324167, 7474525.
(4) dUMP => dTMP. dUMP + 5,10-Methylenetetrahydrofolate <=> Dihydrofolate + dTMP (R02101, EC 2.1.1.45). Catalysed by dihydrofolate reductase / thymidylate synthase: 7456362, 7470002, 7477628.
(5) dTMP => dTDP. ATP + dTMP <=> ADP + dTDP (R02094, EC 2.7.4.9). Catalysed by dTMP kinase: 7456211.
(6) dTDP <=> dTTP. ATP + dTDP <=> ADP + dTTP (R02093, EC 2.7.4.6). Catalysed by nucleoside-diphosphate kinase: 7453922, 7458369, 7492795, 7497848.

Reaction sequence 3:
(1) IMP => Xanthosine 5'-phosphate. IMP + NAD+ + H2O <=> Xanthosine 5'-phosphate + NADH + H+ (R01130, EC 1.1.1.205). Catalysed by IMP dehydrogenase: 18101436, 7464557.
(2) Xanthosine 5'-phosphate => GMP. ATP + Xanthosine 5'-phosphate + Ammonia <=> AMP + Diphosphate + GMP (R01230, EC 6.3.5.2). Catalysed by GMP synthase (glutamine-hydrolysing): 7458178. Alternatively: ATP + Xanthosine 5'-phosphate + L-Glutamine + H2O <=> AMP + Diphosphate + GMP + L-Glutamate (R01231, EC 6.3.5.2). Catalysed by GMP synthase (glutamine-hydrolysing): 7458178.
(3) GMP <=> GDP. ATP + GMP <=> ADP + GDP (R00332, EC 2.7.4.8). Catalysed by guanylate kinase: 7468971, 7475931, 7481621, 7496141.
(4) GDP <=> GTP. ATP + GDP <=> ADP + GTP (R00330, EC 2.7.4.6). Catalysed by nucleoside-diphosphate kinase: 7453922, 7458369, 7492795, 7497848.

Reaction sequence 4:
(1) UMP <=> UDP. ATP + UMP <=> ADP + UDP (R00158, EC 2.7.4.14, 2.7.4.22). Catalysed by uridylate kinase: 18099009; UMP-CMP kinase: 18105025, 7476752, 7483783, 7486802, 7487739.
(2) UDP <=> UTP. ATP + UDP <=> ADP + UTP (R00156, EC 2.7.4.6). Catalysed by nucleoside-diphosphate kinase: 7453922, 7458369, 7492795, 7497848.
(3) UTP => CTP. ATP + UTP + Ammonia <=> ADP + Orthophosphate + CTP (R00571, EC 6.3.4.2). Catalysed by CTP synthase: 7460661, 7464580, 7477774, 7495226, 7497562. Alternatively: ATP + UTP + L-Glutamine + H2O <=> ADP + Orthophosphate + CTP + L-Glutamate (R00573, EC 6.3.4.2). Catalysed by CTP synthase: 7460661, 7464580, 7477774, 7495226, 7497562.
(4) CTP <=> CDP. ATP + CDP <=> ADP + CTP (R00570, EC 2.7.4.6). Catalysed by nucleoside-diphosphate kinase: 7453922, 7458369, 7492795, 7497848.

Reaction sequence 5:
(1) IMP => N6-(1,2-Dicarboxyethyl)-AMP. GTP + IMP + L-Aspartate <=> GDP + Orthophosphate + N6-(1,2-Dicarboxyethyl)-AMP (R01135, EC 6.3.4.4). Catalysed by adenylosuccinate synthase: 7467615.
(2) N6-(1,2-Dicarboxyethyl)-AMP => AMP. N6-(1,2-Dicarboxyethyl)-AMP <=> Fumarate + AMP (R01083, EC 4.3.2.2). Catalysed by adenylosuccinate lyase: 7458090.
(3) AMP <=> ADP. ATP + AMP <=> 2 ADP (R00127, EC 2.7.4.3). Catalysed by adenylate kinase: 112325859, 18104313, 7455275, 7457895, 7458627, 7463110, 7463112, 7470033, 7484463; adenylate kinase: 7462257, 7484346.
(4) ADP <=> ATP. ATP + NDP <=> ADP + Nucleoside triphosphate (R00331, EC 2.7.4.6). Catalysed by nucleoside-diphosphate kinase: 7453922, 7458369, 7492795, 7497848.

Reaction sequence 6 (genes listed for only part of it):
(1) AMP => IMP. AMP + H2O <=> IMP + Ammonia (R00181, EC 3.5.4.6). Catalysed by AMP deaminase: 18102350, 7460362, 7468061.
(2) IMP => Inosine. IMP + H2O <=> Inosine + Orthophosphate (R01126, EC 3.1.3.5). Catalysed by 5'/3'-nucleotidase: 18096798, 18102519, 7485728.
(3) From the substrate of step 1: AMP => Adenosine. AMP + H2O <=> Adenosine + Orthophosphate (R00183, EC 3.1.3.5). Catalysed by 5'/3'-nucleotidase: 18096798, 18102519, 7485728.
(4) Adenosine => Inosine. Reaction R01560. No gene is listed for this step.
(5) Inosine <=> Hypoxanthine. Reaction R01863. No gene is listed for this step.
(6) Hypoxanthine => Xanthine. Hypoxanthine + NAD+ + H2O <=> Xanthine + NADH + H+ (R01768, EC 1.17.1.4). Catalysed by xanthine dehydrogenase/oxidase: 7467360. Alternatively: Hypoxanthine + Oxygen + H2O <=> Xanthine + Hydrogen peroxide (R01769, EC 1.17.3.2). Catalysed by xanthine dehydrogenase/oxidase: 7467360.
(7) Xanthine => Urate. Xanthine + NAD+ + H2O <=> Urate + NADH + H+ (R02103, EC 1.17.1.4). Catalysed by xanthine dehydrogenase/oxidase: 7467360. Alternatively: Xanthine + H2O + Oxygen <=> Urate + Hydrogen peroxide (R02107, EC 1.17.3.2). Catalysed by xanthine dehydrogenase/oxidase: 7467360.

Further reactions:
GMP => Guanosine. GMP + H2O <=> Guanosine + Orthophosphate (R01227, EC 3.1.3.5). Catalysed by 5'/3'-nucleotidase: 18096798, 18102519, 7485728.
ADP => AMP. ADP + H2O <=> AMP + Orthophosphate (R00122, EC 3.6.1.5). Catalysed by apyrase: 18098053, 7478588, 7481587, 7498171; apyrase: 18109412, 7469858, 7469860, 7489644.
Adenine <=> AMP. AMP + Diphosphate <=> Adenine + 5-Phospho-alpha-D-ribose 1-diphosphate (R00190, EC 2.4.2.7). Catalysed by adenine phosphoribosyltransferase: 18093967, 7458375, 7468647, 7497332.
Hypoxanthine => IMP. IMP + Diphosphate <=> Hypoxanthine + 5-Phospho-alpha-D-ribose 1-diphosphate (R01132, EC 2.4.2.8). Catalysed by hypoxanthine phosphoribosyltransferase: 7492493.
GDP => GMP. GDP + H2O <=> GMP + Orthophosphate (R00328, EC 3.6.1.5). Catalysed by apyrase: 18098053, 7478588, 7481587, 7498171; apyrase: 18109412, 7469858, 7469860, 7489644.
dGMP => Deoxyguanosine. dGMP + H2O <=> Deoxyguanosine + Orthophosphate (R01968, EC 3.1.3.5, 3.1.3.89). Catalysed by 5'/3'-nucleotidase: 18096798, 18102519, 7485728; 5'-deoxynucleotidase: 7465985, 7485934.
Guanine => GMP. GMP + Diphosphate <=> Guanine + 5-Phospho-alpha-D-ribose 1-diphosphate (R01229, EC 2.4.2.8). Catalysed by hypoxanthine phosphoribosyltransferase: 7492493.
dGMP <=> dGDP. ATP + dGMP <=> ADP + dGDP (R02090, EC 2.7.4.8). Catalysed by guanylate kinase: 7468971, 7475931, 7481621, 7496141.
CDP => CMP. CDP + H2O <=> CMP + Orthophosphate (R00514, EC 3.6.1.5). Catalysed by apyrase: 18098053, 7478588, 7481587, 7498171; apyrase: 18109412, 7469858, 7469860, 7489644.
Uracil => UMP. UMP + Diphosphate <=> Uracil + 5-Phospho-alpha-D-ribose 1-diphosphate (R00966, EC 2.4.2.9). Catalysed by uracil phosphoribosyltransferase: 18099995.
UMP => Uridine. UMP + H2O <=> Uridine + Orthophosphate (R00963, EC 3.1.3.5). Catalysed by 5'/3'-nucleotidase: 18096798, 18102519, 7485728.
Uridine => UMP. ATP + Uridine <=> ADP + UMP (R00964, EC 2.7.1.48). Catalysed by uridine kinase: 18103532, 18105719, 18107227, 7461316, 7466943, 7467715, 7471698, 7485928.
Uridine => UMP. GTP + Uridine <=> GDP + UMP (R00968, EC 2.7.1.48). Catalysed by uridine kinase: 18103532, 18105719, 18107227, 7461316, 7466943, 7467715, 7471698, 7485928.
Uridine => Uracil. Uridine + H2O <=> Uracil + D-Ribose (R01080, EC 3.2.2.3). Catalysed by uridine nucleosidase: 7454915, 7469533.
CMP => Cytidine. CMP + H2O <=> Cytidine + Orthophosphate (R00511, EC 3.1.3.5, 3.1.3.91). Catalysed by 5'/3'-nucleotidase: 18096798, 18102519, 7485728; 7-methylguanosine nucleotidase: 7491597.
Cytidine => CMP. ATP + Cytidine <=> ADP + CMP (R00513, EC 2.7.1.48). Catalysed by uridine kinase: 18103532, 18105719, 18107227, 7461316, 7466943, 7467715, 7471698, 7485928.
CMP <=> CDP. ATP + CMP <=> ADP + CDP (R00512, EC 2.7.4.14). Catalysed by UMP-CMP kinase: 18105025, 7476752, 7483783, 7486802, 7487739.
Cytidine => CMP. GTP + Cytidine <=> GDP + CMP (R00517, EC 2.7.1.48). Catalysed by uridine kinase: 18103532, 18105719, 18107227, 7461316, 7466943, 7467715, 7471698, 7485928.
Cytidine => Uridine. Cytidine + H2O <=> Uridine + Ammonia (R01878, EC 3.5.4.5). Catalysed by cytidine deaminase: 18107692, 7484670.
dCTP => dCMP. dCTP + H2O <=> dCMP + Diphosphate (R01668, EC 3.6.1.12). Catalysed by dCTP diphosphatase: 7459513, 7468483, 7473465, 7475400, 7488587.
dCMP => dUMP. dCMP + H2O <=> dUMP + Ammonia (R01663, EC 3.5.4.12). Catalysed by dCMP deaminase: 7463128, 7484473.
dUMP => dUDP. ATP + dUMP <=> ADP + dUDP (R02098, EC 2.7.4.9). Catalysed by dTMP kinase: 7456211.
dUMP => Deoxyuridine. dUMP + H2O <=> Deoxyuridine + Orthophosphate (R02102, EC 3.1.3.5, 3.1.3.89). Catalysed by 5'/3'-nucleotidase: 18096798, 18102519, 7485728; 5'-deoxynucleotidase: 7465985, 7485934.
Deoxyuridine => dUMP. ATP + Deoxyuridine <=> ADP + dUMP (R02099, EC 2.7.1.21). Catalysed by thymidine kinase: 18099758, 18106026, 7458262.
dCMP => Deoxycytidine. dCMP + H2O <=> Deoxycytidine + Orthophosphate (R01664, EC 3.1.3.5, 3.1.3.89). Catalysed by 5'/3'-nucleotidase: 18096798, 18102519, 7485728; 5'-deoxynucleotidase: 7465985, 7485934.
dCMP <=> dCDP. ATP + dCMP <=> ADP + dCDP (R01665, EC 2.7.4.14). Catalysed by UMP-CMP kinase: 18105025, 7476752, 7483783, 7486802, 7487739.
Deoxycytidine => Deoxyuridine. Deoxycytidine + H2O <=> Deoxyuridine + Ammonia (R02485, EC 3.5.4.5). Catalysed by cytidine deaminase: 18107692, 7484670.
dTMP => Thymidine. dTMP + H2O <=> Thymidine + Orthophosphate (R01569, EC 3.1.3.5, 3.1.3.89). Catalysed by 5'/3'-nucleotidase: 18096798, 18102519, 7485728; 5'-deoxynucleotidase: 7465985, 7485934.
Thymidine => dTMP. ATP + Thymidine <=> ADP + dTMP (R01567, EC 2.7.1.21). Catalysed by thymidine kinase: 18099758, 18106026, 7458262.
dTDP => dTMP. dTDP + H2O <=> dTMP + Orthophosphate (R02092, EC 3.6.1.5). Catalysed by apyrase: 18098053, 7478588, 7481587, 7498171; apyrase: 18109412, 7469858, 7469860, 7489644.
dTTP => dTDP. dTTP + H2O <=> dTDP + Orthophosphate (R02095, EC 3.6.1.5). Catalysed by apyrase: 18098053, 7478588, 7481587, 7498171; apyrase: 18109412, 7469858, 7469860, 7489644.
dTTP => dTMP. dTTP + H2O <=> dTMP + Diphosphate (R11323, EC 3.6.1.9). Catalysed by ectonucleotide pyrophosphatase/phosphodiesterase family member 1/3: 18107690, 7484671.
Adenosine <=> AMP. ATP + Adenosine <=> ADP + AMP (R00185, EC 2.7.1.20). Catalysed by adenosine kinase: 7468422, 7479877.
Xanthine => Xanthosine 5'-phosphate. Xanthosine 5'-phosphate + Diphosphate <=> Xanthine + 5-Phospho-alpha-D-ribose 1-diphosphate (R02142, EC 2.4.2.8). Catalysed by hypoxanthine phosphoribosyltransferase: 7492493.
Xanthosine 5'-phosphate => Xanthosine. Xanthosine 5'-phosphate + H2O <=> Xanthosine + Orthophosphate (R02719, EC 3.1.3.5). Catalysed by 5'/3'-nucleotidase: 18096798, 18102519, 7485728.
ATP => ADP. ATP + H2O <=> ADP + Orthophosphate (R00086, EC 3.6.1.15, 3.6.1.5). Catalysed by apyrase: 18098053, 7478588, 7481587, 7498171; nucleoside-triphosphatase: 18099100; apyrase: 18109412, 7469858, 7469860, 7489644.
ATP => AMP. ATP + H2O <=> AMP + Diphosphate (R00087, EC 3.6.1.9). Catalysed by ectonucleotide pyrophosphatase/phosphodiesterase family member 1/3: 18107690, 7484671.
GTP => GDP. GTP + H2O <=> GDP + Orthophosphate (R00335, EC 3.6.1.5). Catalysed by apyrase: 18098053, 7478588, 7481587, 7498171; apyrase: 18109412, 7469858, 7469860, 7489644.
GTP => GMP. GTP + H2O <=> GMP + Diphosphate (R00426, EC 3.6.1.9). Catalysed by ectonucleotide pyrophosphatase/phosphodiesterase family member 1/3: 18107690, 7484671.
UTP => UDP. UTP + H2O <=> UDP + Orthophosphate (R00159, EC 3.6.1.5). Catalysed by apyrase: 18098053, 7478588, 7481587, 7498171; apyrase: 18109412, 7469858, 7469860, 7489644.
UTP => UMP. UTP + H2O <=> UMP + Diphosphate (R00662, EC 3.6.1.9). Catalysed by ectonucleotide pyrophosphatase/phosphodiesterase family member 1/3: 18107690, 7484671.
CTP => CMP. CTP + H2O <=> CMP + Diphosphate (R00515, EC 3.6.1.9). Catalysed by ectonucleotide pyrophosphatase/phosphodiesterase family member 1/3: 18107690, 7484671.
CTP => CDP. CTP + H2O <=> CDP + Orthophosphate (R00569, EC 3.6.1.5). Catalysed by apyrase: 18098053, 7478588, 7481587, 7498171; apyrase: 18109412, 7469858, 7469860, 7489644.
XTP => Xanthosine 5'-phosphate. XTP + H2O <=> Xanthosine 5'-phosphate + Diphosphate (R02720, EC 3.6.1.66). Catalysed by XTP/dITP diphosphohydrolase: 7478275, 7496075.
dIDP <=> dITP. ATP + dIDP <=> ADP + dITP (R03530, EC 2.7.4.6). Catalysed by nucleoside-diphosphate kinase: 7453922, 7458369, 7492795, 7497848.
dITP => 2'-Deoxyinosine 5'-phosphate. dITP + H2O <=> 2'-Deoxyinosine 5'-phosphate + Diphosphate (R03531, EC 3.6.1.66). Catalysed by XTP/dITP diphosphohydrolase: 7478275, 7496075.
2'-Deoxyinosine 5'-phosphate => Deoxyinosine. 2'-Deoxyinosine 5'-phosphate + H2O <=> Deoxyinosine + Orthophosphate (R12958, EC 3.1.3.5, 3.1.3.89). Catalysed by 5'/3'-nucleotidase: 18096798, 18102519, 7485728; 5'-deoxynucleotidase: 7465985, 7485934.
ITP => IDP. ITP + H2O <=> IDP + Orthophosphate (R00719, EC 3.6.1.5). Catalysed by apyrase: 18098053, 7478588, 7481587, 7498171; apyrase: 18109412, 7469858, 7469860, 7489644.
IDP <=> ITP. ATP + IDP <=> ADP + ITP (R00722, EC 2.7.4.6). Catalysed by nucleoside-diphosphate kinase: 7453922, 7458369, 7492795, 7497848.
IDP => IMP. IDP + H2O <=> IMP + Orthophosphate (R00961, EC 3.6.1.5). Catalysed by apyrase: 18098053, 7478588, 7481587, 7498171; apyrase: 18109412, 7469858, 7469860, 7489644.
dAMP <=> dADP. ATP + dAMP <=> ADP + dADP (R01547, EC 2.7.4.3). Catalysed by adenylate kinase: 112325859, 18104313, 7455275, 7457895, 7458627, 7463110, 7463112, 7470033, 7484463; adenylate kinase: 7462257, 7484346.
dAMP => Deoxyadenosine. dAMP + H2O <=> Deoxyadenosine + Orthophosphate (R02088, EC 3.1.3.5, 3.1.3.89). Catalysed by 5'/3'-nucleotidase: 18096798, 18102519, 7485728; 5'-deoxynucleotidase: 7465985, 7485934.

The pathway described above: Nucleotide metabolism - Populus trichocarpa (black cottonwood)
KEGG pathway pop01232
Class: Pathway map

Modules complete in this genome:
Adenine ribonucleotide biosynthesis, IMP => ADP,ATP (M00049)
Guanine ribonucleotide biosynthesis, IMP => GDP,GTP (M00050)
Pyrimidine ribonucleotide biosynthesis, UMP => UDP/UTP,CDP/CTP (M00052)
Deoxyribonucleotide biosynthesis, ADP/GDP/CDP/UDP => dATP/dGTP/dCTP/dUTP (M00053)
Pyrimidine deoxyribonucleotide biosynthesis, UDP => dTTP (M00938)
